One subsystem of B_producta (DriesClose/Validation-PaRMMoSaHN), a genome-scale metabolic model of an organism or community that the file does not name: 8 reactions and 3 genes.

- H+ + Pyruvate + TPP -> CO2 + 2-Hydroxyethyl-ThPP in the cytosol. pyruvate:thiamin diphosphate acetaldehydetransferase (decarboxylating) (EC 2.2.1.6, 4.1.3.18), encoded by OCPOBL_03995 or OCPOBL_27655.
- Pyruvate + NAD + CoA -> CO2 + NADH + Acetyl-CoA in the cytosol. pyruvate:NAD+ 2-oxidoreductase (CoA-acetylating) (EC 1.8.1.4, 1.6.4.3), encoded by OCPOBL_27255.
- NAD + Glycine + Tetrahydrofolate -> CO2 + NH3 + NADH + 5-10-Methylenetetrahydrofolate in the cytosol. glycine synthase (EC 1.8.1.4, 1.6.4.3), encoded by OCPOBL_27255.
- NAD + Dihydrolipoamide <-> H+ + NADH + Lipoamide in the cytosol. Dihydrolipoamide:NAD+ oxidoreductase (EC 1.8.1.4, 1.6.4.3), encoded by OCPOBL_27255.
- H+ + NAD + CoA + 2-Oxoadipate -> CO2 + NADH + Glutaryl-CoA in the cytosol. 2-oxoadipate dehydrogenase complex (EC 1.8.1.4, 1.6.4.3), encoded by OCPOBL_27255.
- NAD + Dihydrolipolprotein <-> H+ + NADH + Lipoylprotein in the cytosol. dihydrolipoylprotein:NAD+ oxidoreductase (EC 1.8.1.4, 1.6.4.3), encoded by OCPOBL_27255.
- NAD + 2-Oxoglutarate + CoA -> CO2 + NADH + Succinyl-CoA in the cytosol. 2-Oxoglutarate dehydrogenase complex (EC 1.8.1.4, 1.6.4.3), encoded by OCPOBL_27255.
- NAD + Dihydrolipoamide-E <-> H+ + NADH + Enzyme N6-(lipoyl)lysine in the cytosol. enzyme N6-(dihydrolipoyl)lysine:NAD+ oxidoreductase (EC 1.8.1.4, 1.6.4.3), encoded by OCPOBL_27255.

Genes: OCPOBL_03995, OCPOBL_27655, OCPOBL_27255

Subsystem: pyruvate decarboxylation to acetyl CoA